Cardiolipin Biosynthesis CL(i-15:0/18:2(9Z,11Z)/a-21:0/i-21:0) (SMP0703169)

Organism: Rattus norvegicus
Category: Metabolite Pathway / Metabolic
Propagated by homology from SMP0242431

Description
Cardiolipin (CL) is an important component of the inner mitochondrial membrane where it constitutes about 20% of the total lipid composition. It is essential for the optimal function of numerous enzymes that are involved in mitochondrial energy metabolism (Wikipedia). Cardiolipin biosynthesis occurs mainly in the mitochondria, but there also exists an alternative synthesis route for CDP-diacylglycerol that takes place in the endoplasmic reticulum. This second route may supplement this pathway. All membrane-localized enzymes are coloured dark green in the image. First, dihydroxyacetone phosphate (or glycerone phosphate) from glycolysis is used by the cytosolic enzyme glycerol-3-phosphate dehydrogenase [NAD(+)] to synthesize sn-glycerol 3-phosphate. Second, the mitochondrial outer membrane enzyme glycerol-3-phosphate acyltransferase esterifies an acyl-group to the sn-1 position of sn-glycerol 3-phosphate to form 1-acyl-sn-glycerol 3-phosphate (lysophosphatidic acid or LPA). Third, the enzyme 1-acyl-sn-glycerol-3-phosphate acyltransferase converts LPA into phosphatidic acid (PA or 1,2-diacyl-sn-glycerol 3-phosphate) by esterifying an acyl-group to the sn-2 position of the glycerol backbone. PA is then transferred to the inner mitochondrial membrane to continue cardiolipin synthesis. Fourth, magnesium-dependent phosphatidate cytidylyltransferase catalyzes the conversion of PA into CDP-diacylglycerol. Fifth, CDP-diacylglycerol--glycerol-3-phosphate 3-phosphatidyltransferase synthesizes phosphatidylglycerophosphate (PGP). Sixth, phosphatidylglycerophosphatase and protein-tyrosine phosphatase dephosphorylates PGP to form phosphatidylglycerol (PG). Last, cardiolipin synthase catalyzes the synthesis of cardiolipin by transferring a phosphatidyl group from a second CDP-diacylglycerol to PG. It requires a divalent metal cation cofactor.

References
PMID 15057822, PMID 22673903, PMID 15489334, PMID 15632090